De Novo Triacylglycerol Biosynthesis TG(14:0/18:3(6Z,9Z,12Z)/20:4(8Z,11Z,14Z,17Z)) (SMP0064135, PW065145)

Organism: Mus musculus
Category: Metabolite Pathway / Metabolic
Propagated by homology from SMP0016649

Reactions:
1. NADH + Dihydroxyacetone phosphate + Hydrogen Ion => NAD + Glycerol 3-phosphate; catalyst: Glycerol-3-phosphate dehydrogenase [NAD(+)], cytoplasmic (Gpd1)
2. Tetradecanoyl-CoA + Glycerol 3-phosphate => Coenzyme A + LPA(14:0/0:0); catalyst: Glycerol-3-phosphate acyltransferase 1, mitochondrial (Gpam)
3. Transport: LPA(14:0/0:0) [Mitochondrial Outer Membrane] => LPA(14:0/0:0) [Endoplasmic Reticulum Membrane]
4. LPA(14:0/0:0) + gamma-Linolenoyl-CoA => Coenzyme A + PA(14:0/18:3(6Z,9Z,12Z)); catalyst: 1-acyl-sn-glycerol-3-phosphate acyltransferase beta (Agpat2)
5. Water + PA(14:0/18:3(6Z,9Z,12Z)) => DG(14:0/18:3(6Z,9Z,12Z)/0:0) + Phosphate; catalyst: Phosphatidate phosphatase LPIN1 (Lpin1)
6. DG(14:0/18:3(6Z,9Z,12Z)/0:0) + Eicosatetraenoyl-CoA => Coenzyme A + TG(14:0/18:3(6Z,9Z,12Z)/20:4(8Z,11Z,14Z,17Z)); catalyst: Diacylglycerol O-acyltransferase 1 (Dgat1)

Linked pathways:
Glycolysis via Dihydroxyacetone phosphate

Proteins:
Diacylglycerol O-acyltransferase 1 (Dgat1, Q9Z2A7); Glycerol-3-phosphate acyltransferase 1, mitochondrial (Gpam, Q61586); Phosphatidate phosphatase LPIN1 (Lpin1, Q91ZP3); 1-acyl-sn-glycerol-3-phosphate acyltransferase beta (Agpat2, Q8K3K7); Glycerol-3-phosphate dehydrogenase [NAD(+)], cytoplasmic (Gpd1, P13707)

Metabolites:
Coenzyme A; DG(14:0/18:3(6Z,9Z,12Z)/0:0); Dihydroxyacetone phosphate; Eicosatetraenoyl-CoA; Glycerol 3-phosphate; Hydrogen Ion; LPA(14:0/0:0); NAD; NADH; PA(14:0/18:3(6Z,9Z,12Z)); Phosphate; TG(14:0/18:3(6Z,9Z,12Z)/20:4(8Z,11Z,14Z,17Z)); Tetradecanoyl-CoA; Water; gamma-Linolenoyl-CoA

Description:
A triglyceride (TG, triacylglycerol, TAG, or triacylglyceride) is an ester derived from glycerol and three fatty acids. Triglycerides are the main constituents of body fat in humans and other animals, as well as vegetable fat. They are also present in the blood to enable the bidirectional transference of adipose fat and blood glucose from the liver, and are a major component of human skin oils (Wikipedia). De novo biosynthesis of triglycerides is also known as the phosphatidic acid pathway, and it is mainly associated with the liver and adipose tissue. All membrane-localized enzymes are coloured dark green in the image. First, dihydroxyacetone phosphate (or glycerone phosphate) from glycolysis is used by the cytosolic enzyme glycerol-3-phosphate dehydrogenase [NAD(+)] to synthesize sn-glycerol 3-phosphate. Second, the mitochondrial outer membrane enzyme glycerol-3-phosphate acyltransferase esterifies an acyl-group to the sn-1 position of sn-glycerol 3-phosphate to form 1-acyl-sn-glycerol 3-phosphate (lysophosphatidic acid or LPA). The next three steps are localized to the endoplasmic reticulum membrane. The enzyme 1-acyl-sn-glycerol-3-phosphate acyltransferase converts LPA into phosphatidic acid (1,2-diacyl-sn-glycerol 3-phosphate) by esterifying an acyl-group to the sn-2 position of the glycerol backbone. Next, magnesium-dependent phosphatidate phosphatase catalyzes the conversion of phosphatidic acid into diacylglycerol. Last, the enzyme diacylglycerol O-acyltransferase synthesizes triacylglycerol from diacylglycerol and a fatty acyl-CoA.

References:
PMID 8944226, PMID 3027100, PMID 3755721, PMID 3015943, PMID 11792863, PMID 11138012, PMID 16141072